AGORA2 Acinetobacter baumannii AB 2008 15 34 7, a genome-scale metabolic model of Acinetobacter baumannii AB 2008 15 34 7: subsystems with one or two reactions

Polycyclic aromatic hydrocarbon degradation
1. Salicylate hydroxylase (EC 1.14.13.1) (1H2NPTH)
   1-Hydroxy-2-naphthoate + 2 H+ + NADH + O2 → 1,2-Naphthalenediol + CO2 + H2O + NAD+  (cytosol)
   Genes: B751_RS0117965
2. salicylate,NADH:oxygen oxidoreductase (1-hydroxylating, decarboxylating) (SALCACD), EC 1.14.13.1
   H+ + NADH + O2 + Salicylic acid, o-Hydroxybenzoic acid → Catechol + CO2 + H2O + NAD+  (cytosol)
   Genes: B751_RS0117965

Carbon fixation pathways in prokaryotes
1. 3-Hydroxypropionyl-CoA hydro-lyase (3HPCOAHL)
   3-hydroxypropanoyl-CoA(4-) ⇌ H2O + acryloyl-CoA(4-)  (cytosol)
   Genes: B751_RS0110180 or B751_RS0103380 or B751_RS0112600 or B751_RS0102130 or B751_RS0117380 or B751_RS0105090

Aminobenzoate degradation
1. 4-Nitrophenyl phosphate phosphohydrolase (4NTPPH2), EC 3.1.3.1, 3.1.3.2, 3.1.3.41
   4-nitrophenyl phosphate(2-) + H2O → H+ + phosphate + 4-Hydroxynitrobenzene, p-Nitrophenol  (cytosol)
   Genes: B751_RS0111805

Phosphonate and phosphinate metabolism
1. 2 aminoethylphosphonate pyruvate transaminase (AEPPT), EC 2.6.1.37
   (2-Aminoethyl)phosphonate + Pyruvate → L-alanine + Phosphonoacetaldehyde  (cytosol)
   Genes: B751_RS0105125

Ascorbate and aldarate metabolism
1. L-Arabinonate hydro-lyase (ARABTH), EC 4.2.1.25
   L-Arabinonate ⇌ 2-Dehydro-3-deoxy-L-pentonate + H2O  (cytosol)
   Genes: B751_RS0105820

Nucleotide sugar metabolism
1. Glucose-1-Phosphate Thymidylyltransferase (G1PTT), EC 2.7.7.24
   dTTP + D-Glucose 1-phosphate + H+ → dTDP-glucose(2-) + Diphosphate  (cytosol)
2. DTDPglucose 4, 6-Dehydratase (TDPGDH), EC 4.2.1.46
   dTDP-glucose(2-) → dTDP-4-dehydro-6-deoxy-alpha-D-glucose(2-) + H2O  (cytosol)

Galactose metabolism
1. UTP-Glucose-1-Phosphate Uridylyltransferase (GALU), EC 2.7.7.9
   D-Glucose 1-phosphate + H+ + UTP ⇌ Diphosphate + UDPglucose  (cytosol)
   Genes: B751_RS0117575
2. UDPglucose 4-Epimerase (UDPG4E), EC 5.1.3.2
   UDPglucose ⇌ UDP-D-galactose(2-)  (cytosol)
   Genes: B751_RS0117560 or B751_RS0110000 or B751_RS0117595

tRNA Charging
1. glutamyl-tRNA reductase (GLUTRR), EC 1.2.1.70
   L-Glutamyl-tRNA(Glu) + H+ + NADPH → L-Glutamate 1-semialdehyde + NADP+ + tRNA (Glu)  (cytosol)
   Genes: B751_RS0116135
2. Glutamyl-tRNA synthetase (GLUTRS), EC 6.1.1.17
   ATP + L-glutamate + tRNA (Glu) → AMP + L-Glutamyl-tRNA(Glu) + Diphosphate  (cytosol)
   Genes: B751_RS0112690

Miscellaneous
1. Carboxylic Acid Dissociation (H2CO3D), EC 4.2.1.1
   CO2 + H2O ⇌ H+ + Bicarbonate  (cytosol)
   Genes: B751_RS0104190 or B751_RS0103595

Biosynthesis of siderophore group nonribosomal peptides
1. isochorismatase (ICHORT), EC 3.3.2.1
   H2O + Isochorismate → 2,3-Dihydro-2,3-dihydroxybenzoate + Pyruvate  (cytosol)
   Genes: B751_RS0109215

Transport, extracellular
1. Indole-3-pyruvate decarboxylase (INDPYRD), EC 4.1.1.43, 4.1.1.74
   H+ + Indolepyruvate ⇌ CO2 + indol-3-ylacetaldehyde  (cytosol)
   Genes: B751_RS0102610

Aminophosphonate metabolism
1. phosphonoacetaldehyde hydrolase (PACTH), EC 3.11.1.1
   H2O + Phosphonoacetaldehyde → Acetaldehyde + phosphate  (cytosol)
   Genes: B751_RS0105120

Oxidative phosphorylation
1. Inorganic Diphosphatase (PPA), EC 3.6.1.1
   H2O + Diphosphate → H+ + 2 phosphate  (cytosol)
   Genes: B751_RS0110590

Starch and sucrose metabolism
1. alpha,alpha-trehalose-phosphate synthase (UDP-forming) (TRE6PS), EC 2.4.1.15
   D-Glucose 6-phosphate + UDPglucose → H+ + alpha,alpha-Trehalose 6-phosphate + UDP  (cytosol)
   Genes: B751_RS0116300
2. trehalose-phosphatase (TRE6PP), EC 3.1.3.12
   H2O + alpha,alpha-Trehalose 6-phosphate → phosphate + Trehalose  (cytosol)
   Genes: B751_RS0116295